One subsystem of 817.86 (emmamglass/PATHGENN), a genome-scale metabolic model of Bacteroides fragilis: 28 reactions and 45 genes.
The model file names no subsystems; reactions are grouped by the subsystem or pathway that their identifiers have in BiGG, VMH, KEGG or MetaCyc, so a group may be only a fragment of its pathway.
The model names genes by KEGG entries, such as bfr:BF1618. These are probably homologs, not this organism's own genes.

reaction | equation | compartment | EC | gene rule | PMID
Enzyme N6-(Dihydrolipoyl)Lysine:Nad+ Oxidoreductase; Dihydrolipoyl Dehydrogenase | Dihydrolipoamide-E + NAD ⇌ Enzyme N6-(lipoyl)lysine + NADH + H+ | cytosol | 1.8.1.4 | bfr:BF1618 or bfr:BF0024 | -
Phosphoglucomutase | Glucose-1-phosphate ⇌ D-glucose-6-phosphate | cytosol | 5.4.2.2, 5.4.2.5 | bfr:BF1478 or salx:SALLE_v1c03860 | -
Glucose-6-Phosphate Isomerase | D-glucose-6-phosphate ⇌ beta-D-Glucose 6-phosphate | cytosol | 5.1.3.15, 5.3.1.9 | bfr:BF3812 | -
Glucokinase | ATP + beta-D-Glucose ⇌ beta-D-Glucose 6-phosphate + ADP + H+ | cytosol | 2.7.1.1, 2.7.1.2 | bfr:BF0562 or bon:A361_20835 or bfr:BF2523 or myl:C3E77_01360 | -
Glucose-6-Phosphate Isomerase | beta-D-Glucose 6-phosphate ⇌ D-fructose-6-phosphate | cytosol | 5.3.1.9 | bfr:BF3812 | -
2-Phospho-D-glycerate 2,3-phosphomutase | 3-Phosphoglycerate ⇌ 2-Phospho-D-glycerate | cytosol | 5.4.2.1, 5.4.2.11, 5.4.2.12 | bfr:BF3252 or lcj:NCTC11976_00536 or bfs:BF9343_0237 or bfs:BF9343_0534 | -
14-3-2-protein | 2-Phospho-D-glycerate ⇌ H2O + Phosphoenolpyruvate | cytosol | 4.2.1.11 | bfr:BF1188 | -
ATP:oxaloacetate carboxy-lyase (transphosphorylating) | ATP + Oxaloacetate ⇌ ADP + CO2 + Phosphoenolpyruvate | cytosol | 4.1.1.49 | bfr:BF4446 | -
ATP:pyruvate 2-O-phosphotransferase | ADP + Phosphoenolpyruvate + H+ ⇌ ATP + Pyruvate | cytosol | 2.7.1.40 | bfr:BF4482 | -
pyruvate synthase | CoA + Pyruvate + 2 Oxidizedferredoxin ⇌ CO2 + Acetyl-CoA + H+ + 2 Reducedferredoxin | cytosol | 1.2.7.-, 1.2.7.1 | bfr:BF1646 or bfr:BF1648 or bfr:BF4441 or tsh:Tsac_2162 or bfr:BF3332 or bfr:BF4440 | -
Acetate--Coa Ligase (Adp-Forming) | ATP + CoA + Acetate ⇌ ADP + Phosphate + Acetyl-CoA | cytosol | 6.2.1.13 | tlt:OCC_11562 | -
pyruvate dehydrogenase E1 component alpha subunit | Pyruvate + TPP + H+ → CO2 + 2-Hydroxyethyl-ThPP | cytosol | 1.2.4.1, 2.2.1.6, 4.1.1.1 | bfr:BF3762 or bfr:BF3761 | -
Aldose 1-epimerase | D-Glucose ⇌ beta-D-Glucose | cytosol | 5.1.3.3 | bfs:BF9343_1582 or bfs:BF9343_0294 or bfs:BF9343_4075 or poc:NCTC13071_00871 | -
Protein-N(pai)-phosphohistidine:sugar N(pai)-phosphotransferase | Salicin + Protein N-pros-phosphohistidine ⇌ Salicin-6P + Protein histidine | cytosol | 2.7.1.69 | rpy:Y013_08670 | -
Protein-N(pai)-phosphohistidine:sugar N(pai)-phosphotransferase | Protein N-pros-phosphohistidine + ALPHA-D-GLUCOSE ⇌ Protein histidine + 6-O-phosphonato-alpha-D-glucopyranose | cytosol | 2.7.1.69 | rpy:Y013_08670 | -
Protein-N(pai)-phosphohistidine:sugar N(pai)-phosphotransferase | Ursin + Protein N-pros-phosphohistidine ⇌ Arbutin-6P + Protein histidine | cytosol | 2.7.1.69 | rpy:Y013_08670 | -
ATP:alpha-D-glucose 6-phosphotransferase | ATP + ALPHA-D-GLUCOSE ⇌ 6-O-phosphonato-alpha-D-glucopyranose + ADP + H+ | cytosol | 2.7.1.1, 2.7.1.2 | bfr:BF0562 or bon:A361_20835 or bfr:BF2523 or myl:C3E77_01360 | -
RXN-6182 | 6-O-phosphonato-alpha-D-glucopyranose ⇌ 6-O-phosphonato-beta-D-fructofuranose | cytosol | 5.3.1.9 | bfr:BF3812 | -
6-phosphofructokinase | ATP + 6-O-phosphonato-beta-D-fructofuranose ⇌ ADP + H+ + 1,6-di-O-phosphonato-beta-D-fructofuranose | cytosol | 2.7.1.11 | bfs:BF9343_3444 or bfs:BF9343_0174 | -
1,6-Diphosphofructose aldolase | 1,6-di-O-phosphonato-beta-D-fructofuranose ⇌ Glycerone-phosphate + Glyceraldehyde3-phosphate | cytosol | 4.1.2.13 | bfs:BF9343_3004 or bfr:BF3299 or msd:MYSTI_03261 | -
Triosephosphate Isomerase | Glyceraldehyde3-phosphate ⇌ Glycerone-phosphate | cytosol | 5.3.1.1 | peo:AS203_08950 or bfr:BF3956 | -
3-phosphoglyceraldehyde dehydrogenase | NAD + Phosphate + Glyceraldehyde3-phosphate ⇌ 1,3-Bisphospho-D-glycerate + NADH + H+ | cytosol | 1.2.1.12, 1.2.1.59 | bfr:BF0967 | -
3-PGK | ATP + 3-Phosphoglycerate ⇌ ADP + 1,3-Bisphospho-D-glycerate | cytosol | 2.7.2.3 | bfs:BF9343_3021 | -
D-fructose 1,6-diphosphatase | H2O + 1,6-di-O-phosphonato-beta-D-fructofuranose ⇌ Phosphate + 6-O-phosphonato-beta-D-fructofuranose | cytosol | 3.1.3.11 | bfr:BF1819 | -
Alpha-D-Glucose-1-Phosphate Phosphohydrolase | H2O + Glucose-1-phosphate → Phosphate + ALPHA-D-GLUCOSE | cytosol | 3.1.3.10 | bfr:BF4347 | -
ALCOHOL-DEHYDROG-RXN | Ethanol + NAD ⇌ NADH + H+ + Acetaldehyde | cytosol | 1.1.1.1, 1.1.1.71 | bfr:BF1290 | -
Aldehyde Dehydrogenase, Putative (Aldh) | Acetaldehyde + H2O + NAD ⇌ NADH + Acetate + 2 H+ | cytosol | 1.2.1.3, 1.2.1.5 | sld:T261_0279 | -
Acetyl-Coa Synthetase | ATP + CoA + Acetate → PPi + AMP + Acetyl-CoA + H+ | cytosol | 6.2.1.1 | bfr:BF0528 or rch:RUM_09930 | -

Genes: peo:AS203_08950, bfr:BF3956, bfr:BF0528, rch:RUM_09930, bfr:BF1646, bfr:BF1648, bfr:BF4441, tsh:Tsac_2162, bfr:BF3332, bfr:BF4440, bfr:BF1618, bfr:BF0024, sld:T261_0279, bfs:BF9343_3004, bfr:BF3299, msd:MYSTI_03261, bfr:BF0562, bon:A361_20835, bfr:BF2523, myl:C3E77_01360, bfr:BF0967, bfr:BF1478, salx:SALLE_v1c03860, bfr:BF3252, lcj:NCTC11976_00536, bfs:BF9343_0237, bfs:BF9343_0534, bfs:BF9343_3444, bfs:BF9343_0174, bfs:BF9343_1582, bfs:BF9343_0294, bfs:BF9343_4075, poc:NCTC13071_00871, bfr:BF3812, bfr:BF3762, bfr:BF3761, tlt:OCC_11562, bfr:BF1819, rpy:Y013_08670, bfr:BF4446, bfr:BF1188, bfs:BF9343_3021, bfr:BF4482, bfr:BF4347, bfr:BF1290

Subsystem: Glycolysis / Gluconeogenesis